One subsystem of Path2Models BMID000000140244, a genome-scale metabolic model of Rhodobacter sphaeroides (strain KD131 / KCTC 12085): 29 reactions and 57 genes.
The model assigns no subsystems; reactions are grouped by the KEGG pathway of their KEGG reaction, so a group may be only a fragment of its pathway. Arrows are two-way because the pipeline did not curate directions.

1. D-fructose-1,6-bisphosphate D-glyceraldehyde-3-phosphate-lyase (glycerone-phosphate-forming), EC 4.1.2.13
   D-fructofuranose 1,6-bisphosphate(4-) <=> D-glyceraldehyde 3-phosphate + glycerone phosphate  (intracellular)
   Genes: RSKD131_0803 or RSKD131_2682 or RSKD131_3445 or MetaCyc_GH1P_3497_MONOMER or MetaCyc_GH1P_811_MONOMER or MetaCyc_GH1P_2715_MONOMER

2. 2-dehydro-3-deoxy-D-gluconate-6-phosphate D-glyceraldehyde-3-phosphate-lyase, EC 4.1.2.-, 4.1.2.14
   pyruvate + D-glyceraldehyde 3-phosphate <=> 2-dehydro-3-deoxy-6-phosphonato-D-gluconate(3-)  (intracellular)
   Genes: RSKD131_0956 or MetaCyc_GH1P_965_MONOMER

3. ATP:2-dehydro-3-deoxy-D-gluconate 6-phosphotransferase, EC 2.7.1.45
   H(+) + 2-dehydro-3-deoxy-6-phosphonato-D-gluconate(3-) + ADP <=> ATP + 2-dehydro-3-deoxy-D-gluconate  (intracellular)
   Genes: RSKD131_1822 or MetaCyc_GH1P_1845_MONOMER

4. 6-Phospho-D-gluconate hydro-lyase(2-dehydro-3-deoxy-6-phospho-D-gluconate-forming), EC 4.2.1.12
   H2O + 2-dehydro-3-deoxy-6-phosphonato-D-gluconate(3-) <=> 6-phosphonatooxy-D-gluconate  (intracellular)
   Genes: RSKD131_0957 or MetaCyc_GH1P_966_MONOMER

5. 6-Phospho-D-glucono-1,5-lactone lactonohydrolase, EC 3.1.1.31
   H2O + 6-O-phosphono-D-glucono-1,5-lactone <=> H(+) + 6-phosphonatooxy-D-gluconate  (intracellular)
   Genes: RSKD131_1058 or MetaCyc_GH1P_1067_MONOMER

6. 6-phospho-D-gluconate:NADP+ 2-oxidoreductase (decarboxylating), EC 1.1.1.-, 1.1.1.44
   CO(2) + D-ribulose 5-phosphate(2-) + NADPH <=> 6-phosphonatooxy-D-gluconate + NADP(+)  (intracellular)
   Genes: MetaCyc_GH1P_1124_MONOMER

7. D-glucose-6-phosphate:NADP+ 1-oxidoreductase, EC 1.1.1.49
   H(+) + 6-O-phosphono-D-glucono-1,5-lactone + NADPH <=> NADP(+) + beta-D-glucose 6-phosphate(2-)  (intracellular)
   Genes: RSKD131_1057 or MetaCyc_GH1P_1066_MONOMER

8. alpha-D-Glucose 6-phosphate ketol-isomerase, EC 5.1.3.15, 5.3.1.9
   alpha-D-glucose 6-phosphate(2-) <=> beta-D-glucose 6-phosphate(2-)  (intracellular)
   Genes: RSKD131_1059

9. D-gluconate:NADP+ 2-oxidoreductase, EC 1.1.1.215
   H(+) + 2-dehydro-D-gluconate + NADPH <=> D-gluconate + NADP(+)  (intracellular)
   Genes: MetaCyc_GH1P_642_MONOMER

10. D-Glucono-1,5-lactone lactonohydrolase, EC 3.1.1.17
   H2O + D-glucono-1,5-lactone <=> H(+) + D-gluconate  (intracellular)

11. D-glyceraldehyde 3-phosphate:NADP+ oxidoreductase, EC 1.2.1.9
   H2O + NADP(+) + D-glyceraldehyde 3-phosphate <=> 2 H(+) + 3-phospho-D-glycerate + NADPH  (intracellular)
   Genes: MetaCyc_GH1P_3496_MONOMER or MetaCyc_GH1P_1294_MONOMER

12. 2-deoxy-D-ribose-5-phosphate acetaldehyde-lyase (D-glyceraldehyde-3-phosphate-forming), EC 4.1.2.4
   D-glyceraldehyde 3-phosphate + acetaldehyde <=> 2-deoxy-D-ribofuranose 5-phosphate(2-)  (intracellular)
   Genes: RSKD131_3974 or MetaCyc_GH1P_4030_MONOMER

13. R02750, EC 2.7.1.15
   H(+) + 2-deoxy-D-ribofuranose 5-phosphate(2-) + ADP <=> ATP + Deoxyribose  (intracellular)
   Genes: RSKD131_2614 or RSKD131_3927 or RSKD131_3973

14. 2-deoxy-D-ribose 1-phosphate 1,5-phosphomutase, EC 5.4.2.7
   2-deoxy-alpha-D-ribose 1-phosphate(2-) <=> 2-deoxy-D-ribofuranose 5-phosphate(2-)  (intracellular)
   Genes: RSKD131_2996 or MetaCyc_GH1P_3037_MONOMER

15. Sedoheptulose-7-phosphate:D-glyceraldehyde-3-phosphate glycolaldehyde transferase, EC 2.2.1.1
   sedoheptulose 7-phosphate(2-) + D-glyceraldehyde 3-phosphate <=> D-xylulose 5-phosphate(2-) + D-ribose 5-phosphate  (intracellular)
   Genes: RSKD131_1277 or RSKD131_3443 or RSKD131_4322 or RSKD131_4323 or MetaCyc_GH1P_4524_MONOMER or MetaCyc_GH1P_3495_MONOMER or MetaCyc_GH1P_4391_MONOMER or MetaCyc_GH1P_1291_MONOMER

16. ATP:D-ribose-5-phosphate diphosphotransferase, EC 2.7.6.1
   H(+) + AMP + 5-phosphoribosyl diphosphate <=> ATP + D-ribose 5-phosphate  (intracellular)
   Genes: RSKD131_0623 or MetaCyc_GH1P_630_MONOMER

17. D-Ribose 1,5-phosphomutase, EC 5.4.2.2, 5.4.2.7
   alpha-D-ribose 1-phosphate(2-) <=> D-ribose 5-phosphate  (intracellular)
   Genes: RSKD131_2996 or RSKD131_1199 or MetaCyc_GH1P_3037_MONOMER

18. ATP:D-ribose 5-phosphotransferase, EC 2.7.1.15
   H(+) + ADP + D-ribose 5-phosphate <=> ATP + beta-D-ribose  (intracellular)
   Genes: RSKD131_2614 or RSKD131_3927 or RSKD131_3973

19. D-ribose-5-phosphate aldose-ketose-isomerase, EC 5.3.1.20, 5.3.1.6
   D-ribulose 5-phosphate(2-) <=> D-ribose 5-phosphate  (intracellular)
   Genes: RSKD131_1688 or MetaCyc_GH1P_1710_MONOMER

20. D-Ribulose-5-phosphate 3-epimerase, EC 5.1.3.1
   D-xylulose 5-phosphate(2-) <=> D-ribulose 5-phosphate(2-)  (intracellular)
   Genes: RSKD131_1094 or MetaCyc_GH1P_1104_MONOMER

21. D-Fructose 6-phosphate:D-glyceraldehyde-3-phosphate glycolaldehyde transferase, EC 2.2.1.1
   D-xylulose 5-phosphate(2-) + D-erythrose 4-phosphate(2-) <=> D-glyceraldehyde 3-phosphate + beta-D-fructofuranose 6-phosphate(2-)  (intracellular)
   Genes: RSKD131_1277 or RSKD131_3443 or RSKD131_4322 or RSKD131_4323 or MetaCyc_GH1P_4524_MONOMER or MetaCyc_GH1P_3495_MONOMER or MetaCyc_GH1P_4391_MONOMER or MetaCyc_GH1P_1291_MONOMER

22. sedoheptulose-7-phosphate:D-glyceraldehyde-3-phosphate glyceronetransferase, EC 2.2.1.2
   D-erythrose 4-phosphate(2-) + beta-D-fructofuranose 6-phosphate(2-) <=> sedoheptulose 7-phosphate(2-) + D-glyceraldehyde 3-phosphate  (intracellular)
   Genes: RSKD131_1899 or MetaCyc_GH1P_1922_MONOMER

23. ATP:D-fructose-6-phosphate 1-phosphotransferase, EC 2.7.1.11
   H(+) + D-fructofuranose 1,6-bisphosphate(4-) + ADP <=> ATP + beta-D-fructofuranose 6-phosphate(2-)  (intracellular)
   Genes: RSKD131_0660 or RSKD131_1735 or RSKD131_2684 or RSKD131_3441 or MetaCyc_GH1P_667_MONOMER

24. D-Fructose-1,6-bisphosphate 1-phosphohydrolase, EC 3.1.3.11
   H2O + D-fructofuranose 1,6-bisphosphate(4-) <=> beta-D-fructofuranose 6-phosphate(2-) + phosphate  (intracellular)
   Genes: RSKD131_1735 or RSKD131_2684 or RSKD131_3441 or RSKD131_0660 or MetaCyc_GH1P_3493_MONOMER or MetaCyc_GH1P_1757_MONOMER or MetaCyc_GH1P_2717_MONOMER

25. alpha-D-Glucose 6-phosphate ketol-isomerase, EC 5.3.1.9
   beta-D-fructofuranose 6-phosphate(2-) <=> alpha-D-glucose 6-phosphate(2-)  (intracellular)
   Genes: RSKD131_1059 or MetaCyc_GH1P_1068_MONOMER

26. ADP:D-fructose-6-phosphate 1-phosphotransferase, EC 2.7.1.146
   H(+) + AMP + D-fructofuranose 1,6-bisphosphate(4-) <=> ADP + beta-D-fructofuranose 6-phosphate(2-)  (intracellular)
   Genes: RSKD131_0660 or RSKD131_1735 or RSKD131_2684 or RSKD131_3441

27. D-glucose:ubiquinone oxidoreductase, EC 1.1.5.2
   D-glucono-1,5-lactone + Ubiquinol <=> D-glucopyranose + Ubiquinone  (intracellular)
   Genes: RSKD131_0987 or RSKD131_4187

28. D-glucose:acceptor 1-oxidoreductase, EC 1.1.99.10, 1.1.99.35
   AH2 + D-glucono-1,5-lactone <=> D-glucopyranose + an oxidized electron acceptor  (intracellular)
   Genes: RSKD131_0987 or RSKD131_4187

29. ATP:(R)-glycerate 2-phosphotransferase, EC 2.7.1.165, 2.7.1.31
   H(+) + 2-phospho-D-glycerate + ADP <=> D-glycerate + ATP  (intracellular)
   Genes: MetaCyc_GH1P_3296_MONOMER

Subsystem: Pentose phosphate pathway